A KEGG organism pathway
Organism: Buchnera aphidicola Ua (Uroleucon ambrosiae) (Prokaryotes > Bacteria > Enterobacteria > Buchnera)
Genes are placed on KEGG's reference pathway by orthology. The organism may not use every step.

## Reaction sequence 1
1) Pyruvate + Thiamin diphosphate => 2-(alpha-Hydroxyethyl)thiamine diphosphate. Pyruvate + Thiamin diphosphate <=> 2-(alpha-Hydroxyethyl)thiamine diphosphate + CO2 (R00014, EC 1.2.4.1). Catalysed by pyruvate dehydrogenase E1 component: aceE (BUAMB_190).
2) 2-(alpha-Hydroxyethyl)thiamine diphosphate + Enzyme N6-(lipoyl)lysine <=> [Dihydrolipoyllysine-residue acetyltransferase] S-acetyldihydrolipoyllysine + Thiamin diphosphate (R03270, EC 1.2.4.1). Catalysed by pyruvate dehydrogenase E1 component: aceE.
3) [Dihydrolipoyllysine-residue acetyltransferase] S-acetyldihydrolipoyllysine => Acetyl-CoA + Enzyme N6-(dihydrolipoyl)lysine. Acetyl-CoA + Enzyme N6-(dihydrolipoyl)lysine <=> CoA + [Dihydrolipoyllysine-residue acetyltransferase] S-acetyldihydrolipoyllysine (R02569, EC 2.3.1.12). Catalysed by pyruvate dehydrogenase E2 component (dihydrolipoyllysine-residue acetyltransferase): aceF (BUAMB_191).
  Alternative to steps 1-3: Pyruvate => Acetyl-CoA. Pyruvate + CoA + NAD+ <=> Acetyl-CoA + CO2 + NADH + H+ (R00209, EC 1.2.1.104). Catalysed by pyruvate dehydrogenase E1 component: aceE; dihydrolipoyl dehydrogenase: lpdA (BUAMB_192); pyruvate dehydrogenase E2 component (dihydrolipoyllysine-residue acetyltransferase): aceF.
4) Enzyme N6-(dihydrolipoyl)lysine <=> Enzyme N6-(lipoyl)lysine. Enzyme N6-(dihydrolipoyl)lysine + NAD+ <=> Enzyme N6-(lipoyl)lysine + NADH + H+ (R07618, EC 1.8.1.4). Catalysed by dihydrolipoyl dehydrogenase: lpdA.

## Reaction sequence 2
1) Octanoyl-[acp] => [Lipoyl-carrier protein E2]-N6-octanoyl-L-lysine. Octanoyl-[acp] + Lipoyl-carrier protein E2 <=> [Lipoyl-carrier protein E2]-N6-octanoyl-L-lysine + Acyl-carrier protein (R12427, EC 2.3.1.181). Catalysed by lipoyl(octanoyl) transferase: lipB (BUAMB_250).
2) [Lipoyl-carrier protein E2]-N6-octanoyl-L-lysine => Enzyme N6-(dihydrolipoyl)lysine. [Lipoyl-carrier protein E2]-N6-octanoyl-L-lysine + [Fe-S] cluster scaffold protein carrying a [4Fe-4S]2+ cluster + 2 S-Adenosyl-L-methionine + 2 Reduced [2Fe-2S] ferredoxin + 8 H+ <=> Enzyme N6-(dihydrolipoyl)lysine + [Fe-S] cluster scaffold protein + 2 Hydrogen sulfide + 4 Fe2+ + 2 L-Methionine + 2 5'-Deoxyadenosine + 2 Oxidized [2Fe-2S] ferredoxin (R12423, EC 2.8.1.8). Catalysed by lipoyl synthase: lipA (BUAMB_251).
3) From the substrate of step 1: Octanoyl-[acp] => [Glycine cleavage system H]-N6-octanoyl-L-lysine. Octanoyl-[acp] + Glycine cleavage system H <=> [Glycine cleavage system H]-N6-octanoyl-L-lysine + Acyl-carrier protein (R12428, EC 2.3.1.181). Catalysed by lipoyl(octanoyl) transferase: lipB.
4) [Glycine cleavage system H]-N6-octanoyl-L-lysine => Dihydrolipoylprotein. [Glycine cleavage system H]-N6-octanoyl-L-lysine + [Fe-S] cluster scaffold protein carrying a [4Fe-4S]2+ cluster + 2 S-Adenosyl-L-methionine + 2 Reduced [2Fe-2S] ferredoxin + 8 H+ <=> Dihydrolipoylprotein + [Fe-S] cluster scaffold protein + 2 Hydrogen sulfide + 4 Fe2+ + 2 L-Methionine + 2 5'-Deoxyadenosine + 2 Oxidized [2Fe-2S] ferredoxin (R12424, EC 2.8.1.8). Catalysed by lipoyl synthase: lipA.

## Further reactions
  Dihydrolipoylprotein <=> Lipoylprotein. Dihydrolipoylprotein + NAD+ <=> Lipoylprotein + NADH + H+ (R03815, EC 1.8.1.4). Catalysed by dihydrolipoyl dehydrogenase: lpdA.
  2-Oxoglutarate + Thiamin diphosphate => 3-Carboxy-1-hydroxypropyl-ThPP. 2-Oxoglutarate + Thiamin diphosphate <=> 3-Carboxy-1-hydroxypropyl-ThPP + CO2 (R00621, EC 1.2.4.2). Catalysed by 2-oxoglutarate dehydrogenase E1 component: sucA (BUAMB_283).
  3-Carboxy-1-hydroxypropyl-ThPP + Enzyme N6-(lipoyl)lysine <=> [Dihydrolipoyllysine-residue succinyltransferase] S-succinyldihydrolipoyllysine + Thiamin diphosphate (R03316, EC 1.2.4.2). Catalysed by 2-oxoglutarate dehydrogenase E1 component: sucA.
  [Dihydrolipoyllysine-residue succinyltransferase] S-glutaryldihydrolipoyllysine => Enzyme N6-(dihydrolipoyl)lysine + Glutaryl-CoA. Glutaryl-CoA + Enzyme N6-(dihydrolipoyl)lysine <=> CoA + [Dihydrolipoyllysine-residue succinyltransferase] S-glutaryldihydrolipoyllysine (R02571, EC 2.3.1.61). Catalysed by 2-oxoglutarate dehydrogenase E2 component (dihydrolipoamide succinyltransferase): sucB (BUAMB_284).
  [Dihydrolipoyllysine-residue succinyltransferase] S-succinyldihydrolipoyllysine => Succinyl-CoA + Enzyme N6-(dihydrolipoyl)lysine. Succinyl-CoA + Enzyme N6-(dihydrolipoyl)lysine <=> CoA + [Dihydrolipoyllysine-residue succinyltransferase] S-succinyldihydrolipoyllysine (R02570, EC 2.3.1.61). Catalysed by 2-oxoglutarate dehydrogenase E2 component (dihydrolipoamide succinyltransferase): sucB.

The pathway described above: Lipoic acid metabolism - Buchnera aphidicola Ua (Uroleucon ambrosiae)
KEGG pathway buh00785
Class: Metabolism > Metabolism of cofactors and vitamins

## Modules complete in this genome
  Pyruvate oxidation, pyruvate => acetyl-CoA (M00307)
  Lipoic acid biosynthesis, plants and bacteria, octanoyl-ACP => dihydrolipoyl-E2/H (M00881)
